One subsystem of Cecum.out.p_ctg.gfa.seq.fa.len.linear.fa.bin.852 (ParkinsonLab/ChickenGIT_modeling), a genome-scale metabolic model of an organism or community that the file does not name: 9 reactions and 2 genes.

- H+ + Octanoyl-ACP + Malonyl-acyl-carrierprotein- → CO2 + 3-oxodecanoyl-acp + ACP in the cytosol. Octanoyl-[acyl-carrier protein]:malonyl-[acyl-carrier-protein] C-acyltransferase (decarboxylating) (EC 2.3.1.179, 2.3.1.41), encoded by sequence_4_154916_156139 or sequence_4_156228_157802. KEGG R04960; MetaNetX MNXR109251.
- Acetyl-CoA + ACP ⇌ CoA + Acetyl-ACP in the cytosol. acetyl-CoA:[acyl-carrier-protein] S-acetyltransferase (EC 2.3.1.85, 2.3.1.86), encoded by sequence_4_156228_157802. KEGG R01624; MetaNetX MNXR95376.
- H+ + Malonyl-acyl-carrierprotein- + Acetyl-ACP → CO2 + Acetoacetyl-ACP + ACP in the cytosol. Acyl-[acyl-carrier-protein]:malonyl-[acyl-carrier-protein] C-acyltransferase (decarboxylating) (EC 2.3.1.179, 2.3.1.41), encoded by sequence_4_154916_156139 or sequence_4_156228_157802. KEGG R04355; MetaNetX MNXR100912.
- ACP + Malonyl-CoA → CoA + Malonyl-acyl-carrierprotein- in the cytosol. Malonyl-CoA:[acyl-carrier-protein] S-malonyltransferase (EC 2.3.1.85, 2.3.1.86), encoded by sequence_4_156228_157802. KEGG R01626; MetaNetX MNXR101421.
- H+ + Myristoyl-ACP + Malonyl-acyl-carrierprotein- → CO2 + 3-oxohexadecanoyl-acp + ACP in the cytosol. Tetradecanoyl-[acyl-carrier protein]:malonyl-[acyl-carrier-protein] C-acyltransferase (decarboxylating) (EC 2.3.1.179, 2.3.1.41), encoded by sequence_4_154916_156139 or sequence_4_156228_157802. KEGG R04968; MetaNetX MNXR109257.
- H+ + Dodecanoyl-ACP + Malonyl-acyl-carrierprotein- → CO2 + 3-oxotetradecanoyl-acp + ACP in the cytosol. dodecanoyl-[acyl-carrier-protein]:malonyl-[acyl-carrier-protein] C-acyltransferase (decarboxylating) (EC 2.3.1.179, 2.3.1.41), encoded by sequence_4_154916_156139 or sequence_4_156228_157802. KEGG R04726; MetaNetX MNXR109082.
- H+ + Butyryl-ACP + Malonyl-acyl-carrierprotein- → CO2 + 3-Oxohexanoyl-[acp] + ACP in the cytosol. butyryl-[acyl-carrier protein]:malonyl-[acyl-carrier-protein] C-acyltransferase (decarboxylating) (EC 2.3.1.179, 2.3.1.41), encoded by sequence_4_154916_156139 or sequence_4_156228_157802. KEGG R04952; MetaNetX MNXR109245.
- H+ + Decanoyl-ACP + Malonyl-acyl-carrierprotein- → CO2 + 3-oxododecanoyl-acp + ACP in the cytosol. Decanoyl-[acyl-carrier protein]:malonyl-[acyl-carrier-protein] C-acyltransferase (decarboxylating) (EC 2.3.1.179, 2.3.1.41), encoded by sequence_4_154916_156139 or sequence_4_156228_157802. KEGG R04963; MetaNetX MNXR109254.
- H+ + Hexanoyl-ACP + Malonyl-acyl-carrierprotein- → CO2 + 3-oxooctanoyl-acp + ACP in the cytosol. hexanoyl-[acyl-carrier protein]:malonyl-[acyl-carrier-protein] C-acyltransferase (decarboxylating) (EC 2.3.1.179, 2.3.1.41), encoded by sequence_4_154916_156139 or sequence_4_156228_157802. KEGG R04957; MetaNetX MNXR109248.

Genes: sequence_4_154916_156139, sequence_4_156228_157802

Subsystem: fatty acid biosynthesis initiation I